# Microbial metabolism in diverse environments - Stenotrophomonas lactitubi
KEGG pathway slab01120
Organism: Stenotrophomonas lactitubi (Prokaryotes > Bacteria > other Gammaproteobacteria > Stenotrophomonas)
Derived from the reference map by orthology, which does not show that the pathway is active here.
Only part of this genome's gene assignments is listed here.
Class: Pathway map

Pentose phosphate pathway, oxidative phase, glucose-6P => ribulose-5P (module M00006, complete in this genome):
1. beta-D-Glucose 6-phosphate <=> D-Glucono-1,5-lactone 6-phosphate. beta-D-Glucose 6-phosphate + NADP+ <=> D-Glucono-1,5-lactone 6-phosphate + NADPH + H+ (R02736, EC 1.1.1.363, 1.1.1.49). Catalysed by glucose-6-phosphate 1-dehydrogenase: zwf (AB9L18_12535). Alternatively: beta-D-Glucose 6-phosphate + NAD+ <=> D-Glucono-1,5-lactone 6-phosphate + NADH + H+ (R10907, EC 1.1.1.363). Catalysed by glucose-6-phosphate 1-dehydrogenase: zwf.
2. D-Glucono-1,5-lactone 6-phosphate <=> 6-Phospho-D-gluconate. D-Glucono-1,5-lactone 6-phosphate + H2O <=> 6-Phospho-D-gluconate (R02035, EC 3.1.1.31). Catalysed by 6-phosphogluconolactonase: pgl (AB9L18_12545).
3. 6-Phospho-D-gluconate <=> D-Ribulose 5-phosphate. 6-Phospho-D-gluconate + NADP+ <=> D-Ribulose 5-phosphate + CO2 + NADPH + H+ (R01528, EC 1.1.1.44). Catalysed by 6-phosphogluconate dehydrogenase: gnd (AB9L18_03085). Alternatively: 6-Phospho-D-gluconate + NAD+ <=> D-Ribulose 5-phosphate + CO2 + NADH + H+ (R10221, EC 1.1.1.343). Catalysed by 6-phosphogluconate dehydrogenase: gnd.

Methylcitrate cycle (module M00982, complete in this genome):
1. Oxaloacetate + Propanoyl-CoA <=> 2-Methylcitrate. 2-Methylcitrate + CoA <=> Propanoyl-CoA + Oxaloacetate + H2O (R00931, EC 2.3.3.5). Catalysed by 2-methylcitrate synthase: prpC (AB9L18_05175).
2. 2-Methylcitrate <=> 2-Methyl-trans-aconitate. 2-Methylcitrate <=> 2-Methyl-trans-aconitate + H2O (R11263, EC 4.2.1.117). Catalysed by 2-methylcitrate dehydratase (2-methyl-trans-aconitate forming): acnD (AB9L18_05180).
3. 2-Methyl-trans-aconitate <=> (Z)-But-2-ene-1,2,3-tricarboxylate (R11264, EC 5.3.3.-). Catalysed by 2-methylaconitate isomerase: prpF (AB9L18_05195).
4. (Z)-But-2-ene-1,2,3-tricarboxylate <=> (2S,3R)-3-Hydroxybutane-1,2,3-tricarboxylate. (2S,3R)-3-Hydroxybutane-1,2,3-tricarboxylate <=> (Z)-But-2-ene-1,2,3-tricarboxylate + H2O (R04425, EC 4.2.1.99). Catalysed by aconitate hydratase 2 / 2-methylisocitrate dehydratase: acnB (AB9L18_10955); aconitate hydratase A / 2-methylisocitrate dehydratase: acnA (AB9L18_10975).
5. (2S,3R)-3-Hydroxybutane-1,2,3-tricarboxylate <=> Succinate. (2S,3R)-3-Hydroxybutane-1,2,3-tricarboxylate <=> Pyruvate + Succinate (R00409, EC 4.1.3.30). Catalysed by isocitrate/methylisocitrate lyase: aceA (AB9L18_19450); methylisocitrate lyase: prpB (AB9L18_05170).
6. Succinate <=> Fumarate. Quinone + Succinate <=> Hydroquinone + Fumarate (R02164, EC 1.3.5.1). Catalysed by succinate dehydrogenase flavoprotein subunit: sdhA (AB9L18_12505); succinate dehydrogenase iron-sulfur subunit: AB9L18_12500; succinate dehydrogenase cytochrome b subunit: sdhC (AB9L18_12515); succinate dehydrogenase membrane anchor subunit: sdhD (AB9L18_12510).
7. Fumarate <=> (S)-Malate. Reaction R01082.
8. (S)-Malate <=> Oxaloacetate. (S)-Malate + Quinone <=> Oxaloacetate + Hydroquinone (R00361, EC 1.1.5.4). Catalysed by malate dehydrogenase (quinone): mqo (AB9L18_14885).

Pentose phosphate pathway, non-oxidative phase, fructose-6P => ribose-5P (module M00007, complete in this genome):
1. D-Fructose 6-phosphate + D-Glyceraldehyde 3-phosphate <=> D-Erythrose 4-phosphate + D-Xylulose 5-phosphate (R01067, EC 2.2.1.1). Catalysed by transketolase: tkt (AB9L18_04140).
2. D-Erythrose 4-phosphate + D-Fructose 6-phosphate <=> Sedoheptulose 7-phosphate + D-Glyceraldehyde 3-phosphate. Reaction R08575.
3. Sedoheptulose 7-phosphate + D-Glyceraldehyde 3-phosphate <=> D-Ribose 5-phosphate + D-Xylulose 5-phosphate (R01641, EC 2.2.1.1). Catalysed by transketolase: tkt.
4. D-Xylulose 5-phosphate <=> D-Ribulose 5-phosphate. D-Ribulose 5-phosphate <=> D-Xylulose 5-phosphate (R01529, EC 5.1.3.1). Catalysed by ribulose-phosphate 3-epimerase: rpe (AB9L18_01640).
5. D-Ribulose 5-phosphate <=> D-Ribose 5-phosphate. D-Ribose 5-phosphate <=> D-Ribulose 5-phosphate (R01056, EC 5.3.1.6). Catalysed by ribose 5-phosphate isomerase A: rpiA (AB9L18_03885).

Pentose phosphate pathway (Pentose phosphate cycle) (module M00004, partly present):
1. beta-D-Glucose 6-phosphate <=> D-Glucono-1,5-lactone 6-phosphate. Reaction R02736 (zwf), as in step 1 of module M00006. Alternatively: Reaction R10907 (zwf), as in step 1 of module M00006.
2. D-Glucono-1,5-lactone 6-phosphate <=> 6-Phospho-D-gluconate. Reaction R02035 (pgl), as in step 2 of module M00006.
3. 6-Phospho-D-gluconate <=> D-Ribulose 5-phosphate. Reaction R01528 (gnd), as in step 3 of module M00006. Alternatively: Reaction R10221 (gnd), as in step 3 of module M00006.
4. D-Ribulose 5-phosphate <=> D-Xylulose 5-phosphate. Reaction R01529 (rpe), as in step 4 of module M00007.
5. From the product of step 3: D-Ribulose 5-phosphate <=> D-Ribose 5-phosphate. Reaction R01056 (rpiA), as in step 5 of module M00007.
6. D-Ribose 5-phosphate + D-Xylulose 5-phosphate <=> Sedoheptulose 7-phosphate + D-Glyceraldehyde 3-phosphate. Reaction R01641 (tkt), as in step 3 of module M00007.
7. Sedoheptulose 7-phosphate + D-Glyceraldehyde 3-phosphate <=> D-Erythrose 4-phosphate + D-Fructose 6-phosphate. Reaction R08575.
8. D-Erythrose 4-phosphate + D-Xylulose 5-phosphate <=> D-Fructose 6-phosphate + D-Glyceraldehyde 3-phosphate. Reaction R01067 (tkt), as in step 1 of module M00007.
9. D-Fructose 6-phosphate <=> alpha-D-Glucose 6-phosphate. alpha-D-Glucose 6-phosphate <=> D-Fructose 6-phosphate (R13199, EC 5.3.1.9). Catalysed by glucose-6-phosphate isomerase: pgi (AB9L18_12585).
10. alpha-D-Glucose 6-phosphate <=> beta-D-Glucose 6-phosphate (R02739, EC 5.3.1.9). Catalysed by glucose-6-phosphate isomerase: pgi.

Reductive pentose phosphate cycle (Calvin cycle) (module M00165, partly present):
1. CO2 + D-Ribulose 1,5-bisphosphate <=> 3-Phospho-D-glycerate. Reaction R00024.
2. 3-Phospho-D-glycerate <=> 3-Phospho-D-glyceroyl phosphate. ATP + 3-Phospho-D-glycerate <=> ADP + 3-Phospho-D-glyceroyl phosphate (R01512, EC 2.7.2.3). Catalysed by phosphoglycerate kinase: AB9L18_04205.
3. 3-Phospho-D-glyceroyl phosphate <=> D-Glyceraldehyde 3-phosphate. D-Glyceraldehyde 3-phosphate + Orthophosphate + NAD+ <=> 3-Phospho-D-glyceroyl phosphate + NADH + H+ (R01061, EC 1.2.1.12). Catalysed by glyceraldehyde 3-phosphate dehydrogenase (phosphorylating): gap (AB9L18_04190).
4. D-Glyceraldehyde 3-phosphate <=> Glycerone phosphate (R01015, EC 5.3.1.1). Catalysed by triosephosphate isomerase (TIM): tpiA (AB9L18_06255).
5. D-Glyceraldehyde 3-phosphate + Glycerone phosphate <=> D-Fructose 1,6-bisphosphate. Reaction R01068.
6. D-Fructose 1,6-bisphosphate <=> D-Fructose 6-phosphate. Reaction R00762.
7. D-Fructose 6-phosphate + D-Glyceraldehyde 3-phosphate <=> D-Erythrose 4-phosphate + D-Xylulose 5-phosphate. Reaction R01067 (tkt), as in step 1 of module M00007.
8. D-Erythrose 4-phosphate + Glycerone phosphate <=> Sedoheptulose 1,7-bisphosphate. Reaction R01829.
9. From the product of step 7: D-Erythrose 4-phosphate + D-Fructose 6-phosphate <=> Sedoheptulose 7-phosphate + D-Glyceraldehyde 3-phosphate. Reaction R08575.
10. From the product of step 8: Sedoheptulose 1,7-bisphosphate <=> Sedoheptulose 7-phosphate. Reaction R01845.
11. Sedoheptulose 7-phosphate + D-Glyceraldehyde 3-phosphate <=> D-Ribose 5-phosphate + D-Xylulose 5-phosphate. Reaction R01641 (tkt), as in step 3 of module M00007.
12. D-Ribose 5-phosphate <=> D-Ribulose 5-phosphate. Reaction R01056 (rpiA), as in step 5 of module M00007.
13. From the product of step 11: D-Xylulose 5-phosphate <=> D-Ribulose 5-phosphate. Reaction R01529 (rpe), as in step 4 of module M00007.
14. D-Ribulose 5-phosphate <=> D-Ribulose 1,5-bisphosphate. Reaction R01523.

Further reactions:
- Acetyl-CoA <=> Malonyl-CoA. ATP + Acetyl-CoA + HCO3- <=> ADP + Orthophosphate + Malonyl-CoA (R00742, EC 6.4.1.2). Catalysed by acetyl-CoA carboxylase, biotin carboxylase subunit: accC (AB9L18_02035); acetyl-CoA carboxylase carboxyl transferase subunit alpha: AB9L18_13970; acetyl-CoA carboxylase carboxyl transferase subunit beta: accD (AB9L18_06220); acetyl-CoA carboxylase biotin carboxyl carrier protein: accB (AB9L18_02040).
- 3-Hydroxypropionyl-CoA <=> Propenoyl-CoA. 3-Hydroxypropionyl-CoA <=> Propenoyl-CoA + H2O (R03045, EC 4.2.1.17). Catalysed by 3-hydroxyacyl-CoA dehydrogenase / enoyl-CoA hydratase / 3-hydroxybutyryl-CoA epimerase: AB9L18_05410.
- Crotonoyl-CoA <=> (S)-3-Hydroxybutanoyl-CoA. (S)-3-Hydroxybutanoyl-CoA <=> Crotonoyl-CoA + H2O (R03026, EC 4.2.1.17). Catalysed by 3-hydroxyacyl-CoA dehydrogenase / enoyl-CoA hydratase / 3-hydroxybutyryl-CoA epimerase: AB9L18_05410.
- (S)-3-Hydroxybutanoyl-CoA <=> Acetoacetyl-CoA. (S)-3-Hydroxybutanoyl-CoA + NAD+ <=> Acetoacetyl-CoA + NADH + H+ (R01975, EC 1.1.1.35). Catalysed by 3-hydroxyacyl-CoA dehydrogenase / enoyl-CoA hydratase / 3-hydroxybutyryl-CoA epimerase: AB9L18_05410.
- Acetoacetyl-CoA <=> Acetyl-CoA. 2 Acetyl-CoA <=> CoA + Acetoacetyl-CoA (R00238, EC 2.3.1.9). Catalysed by acetyl-CoA C-acetyltransferase: AB9L18_05550.
- Phosphoenolpyruvate <=> Oxaloacetate. Orthophosphate + Oxaloacetate <=> H2O + Phosphoenolpyruvate + CO2 (R00345, EC 4.1.1.31). Catalysed by phosphoenolpyruvate carboxylase: ppc (AB9L18_17045).
- Succinate <=> Succinyl-CoA. ATP + Succinate + CoA <=> ADP + Orthophosphate + Succinyl-CoA (R00405, EC 6.2.1.5). Catalysed by succinyl-CoA synthetase alpha subunit: sucD (AB9L18_04425); succinyl-CoA synthetase beta subunit: sucC (AB9L18_04420).
- 2-Oxoglutarate <=> Isocitrate. Isocitrate + NADP+ <=> 2-Oxoglutarate + CO2 + NADPH + H+ (R00267, EC 1.1.1.42). Catalysed by isocitrate dehydrogenase: AB9L18_01875.
- Isocitrate <=> cis-Aconitate. Isocitrate <=> cis-Aconitate + H2O (R01900, EC 4.2.1.3). Catalysed by aconitate hydratase 2 / 2-methylisocitrate dehydratase: acnB; aconitate hydratase A / 2-methylisocitrate dehydratase: acnA.
- cis-Aconitate <=> Citrate. Citrate <=> cis-Aconitate + H2O (R01325, EC 4.2.1.3). Catalysed by aconitate hydratase 2 / 2-methylisocitrate dehydratase: acnB; aconitate hydratase A / 2-methylisocitrate dehydratase: acnA.
- Oxaloacetate + Acetyl-CoA <=> Citrate. Citrate + CoA <=> Acetyl-CoA + H2O + Oxaloacetate (R00351, EC 2.3.3.5). Catalysed by 2-methylcitrate synthase: prpC.
- Isocitrate <=> Oxalosuccinate. Isocitrate + NADP+ <=> Oxalosuccinate + NADPH + H+ (R01899, EC 1.1.1.42). Catalysed by isocitrate dehydrogenase: AB9L18_01875.
- Oxalosuccinate <=> 2-Oxoglutarate. Oxalosuccinate <=> 2-Oxoglutarate + CO2 (R00268, EC 1.1.1.42). Catalysed by isocitrate dehydrogenase: AB9L18_01875.
- 2-Oxoglutarate <=> L-Glutamate. L-Glutamate + NADP+ + H2O <=> 2-Oxoglutarate + Ammonia + NADPH + H+ (R00248, EC 1.4.1.13). Catalysed by glutamate synthase (NADPH) large chain: gltB (AB9L18_20045).
- Glycine <=> L-Serine. 5,10-Methylenetetrahydrofolate + Glycine + H2O <=> Tetrahydrofolate + L-Serine (R00945, EC 2.1.2.1). Catalysed by glycine hydroxymethyltransferase: glyA (AB9L18_17355).
- 2-Phospho-D-glycerate <=> Phosphoenolpyruvate. 2-Phospho-D-glycerate <=> Phosphoenolpyruvate + H2O (R00658, EC 4.2.1.11). Catalysed by enolase 1/2/3: eno (AB9L18_12925).
- 4-Methylbenzyl alcohol <=> p-Tolualdehyde. 4-Methylbenzyl alcohol + NAD+ <=> p-Tolualdehyde + NADH + H+ (R05282, EC 1.1.1.90). Catalysed by aryl-alcohol dehydrogenase: AB9L18_02835.
- 2-Methylbenzyl alcohol <=> 2-Methylbenzaldehyde. 2-Methylbenzyl alcohol + NAD+ <=> 2-Methylbenzaldehyde + NADH + H+ (R05348, EC 1.1.1.90). Catalysed by aryl-alcohol dehydrogenase: AB9L18_02835.
- 3-Methylbenzyl alcohol <=> 3-Methylbenzaldehyde. 3-Methylbenzyl alcohol + NAD+ <=> 3-Methylbenzaldehyde + NADH + H+ (R05347, EC 1.1.1.90). Catalysed by aryl-alcohol dehydrogenase: AB9L18_02835.
- 5-Carboxy-2-pentenoyl-CoA <=> (3S)-3-Hydroxyadipyl-CoA. 5-Carboxy-2-pentenoyl-CoA + H2O <=> (3S)-3-Hydroxyadipyl-CoA (R06942, EC 4.2.1.17). Catalysed by 3-hydroxyacyl-CoA dehydrogenase / enoyl-CoA hydratase / 3-hydroxybutyryl-CoA epimerase: AB9L18_05410.
- (3S)-3-Hydroxyadipyl-CoA <=> 3-Oxoadipyl-CoA. (3S)-3-Hydroxyadipyl-CoA + NAD+ <=> 3-Oxoadipyl-CoA + NADH + H+ (R06941, EC 1.1.1.35). Catalysed by 3-hydroxyacyl-CoA dehydrogenase / enoyl-CoA hydratase / 3-hydroxybutyryl-CoA epimerase: AB9L18_05410.
- 10-Formyltetrahydrofolate <=> 5,10-Methenyltetrahydrofolate. 5,10-Methenyltetrahydrofolate + H2O <=> 10-Formyltetrahydrofolate + H+ (R01655, EC 3.5.4.9). Catalysed by methylenetetrahydrofolate dehydrogenase (NADP+) / methenyltetrahydrofolate cyclohydrolase: folD (AB9L18_11865).
- 5,10-Methenyltetrahydrofolate <=> 5,10-Methylenetetrahydrofolate. 5,10-Methylenetetrahydrofolate + NADP+ <=> 5,10-Methenyltetrahydrofolate + NADPH (R01220, EC 1.5.1.5). Catalysed by methylenetetrahydrofolate dehydrogenase (NADP+) / methenyltetrahydrofolate cyclohydrolase: folD.
- 5,10-Methylenetetrahydrofolate <=> 5-Methyltetrahydrofolate. 5-Methyltetrahydrofolate + NAD+ <=> 5,10-Methylenetetrahydrofolate + NADH + H+ (R07168, EC 1.5.1.54). Catalysed by methylenetetrahydrofolate reductase (NADH): metF (AB9L18_17120).
- L-Aspartate <=> 4-Phospho-L-aspartate. ATP + L-Aspartate <=> ADP + 4-Phospho-L-aspartate (R00480, EC 2.7.2.4). Catalysed by bifunctional aspartokinase / homoserine dehydrogenase 1: thrA (AB9L18_11400).
- 3-Oxopropanoate <=> Acetyl-CoA. 3-Oxopropanoate + CoA + NAD+ <=> Acetyl-CoA + CO2 + NADH + H+ (R00705, EC 1.2.1.18, 1.2.1.27). Catalysed by malonate-semialdehyde dehydrogenase (acetylating) / methylmalonate-semialdehyde dehydrogenase: AB9L18_19290.
- 3-Oxopropanoate <=> Acetyl-CoA. 3-Oxopropanoate + CoA + NADP+ <=> Acetyl-CoA + CO2 + NADPH + H+ (R00706, EC 1.2.1.18). Catalysed by malonate-semialdehyde dehydrogenase (acetylating) / methylmalonate-semialdehyde dehydrogenase: AB9L18_19290.
- 6-Phospho-D-gluconate <=> 2-Dehydro-3-deoxy-6-phospho-D-gluconate. 6-Phospho-D-gluconate <=> 2-Dehydro-3-deoxy-6-phospho-D-gluconate + H2O (R02036, EC 4.2.1.12). Catalysed by phosphogluconate dehydratase: edd (AB9L18_12550).
- 3-(Methylthio)propanoyl-CoA <=> 3-(Methylthio)acryloyl-CoA. 3-(Methylthio)propanoyl-CoA + Acceptor <=> 3-(Methylthio)acryloyl-CoA + Reduced acceptor (R11130, EC 1.3.99.41). Catalysed by 3-(methylsulfanyl)propanoyl-CoA dehydrogenase: AB9L18_06565.
- Benzyl alcohol <=> Benzaldehyde. Benzyl alcohol + NAD+ <=> Benzaldehyde + NADH + H+ (R01763, EC 1.1.1.90). Catalysed by aryl-alcohol dehydrogenase: AB9L18_02835.
- Nitrite <=> Nitrate. Nitrite + Acceptor + H2O <=> Nitrate + Reduced acceptor (R00798, EC 1.7.99.-). Catalysed by nitrate reductase / nitrite oxidoreductase, beta subunit: narH (AB9L18_09010); nitrate reductase gamma subunit: narI (AB9L18_09020).
- Nitrate <=> Nitrite. Nitrate + Hydroquinone <=> Nitrite + Quinone + H2O (R09497, EC 1.7.5.1). Catalysed by nitrate reductase / nitrite oxidoreductase, beta subunit: narH; nitrate reductase gamma subunit: narI.
- Thiosulfate <=> Tetrathionate. 2 Thiosulfate + 2 Ferricytochrome c <=> Tetrathionate + 2 Ferrocytochrome c (R00029, EC 1.8.2.2). Catalysed by thiosulfate dehydrogenase: AB9L18_12745.
- Acetaldehyde <=> Acetate. Acetaldehyde + NADP+ + H2O <=> Acetate + NADPH + H+ (R00711, EC 1.2.1.-). Catalysed by aldehyde dehydrogenase: adh (AB9L18_20315).
- (S)-Malate <=> Glyoxylate. (S)-Malate + CoA <=> Acetyl-CoA + H2O + Glyoxylate (R00472, EC 2.3.3.9). Catalysed by malate synthase: aceB (AB9L18_19455).
- Pyruvate <=> Phosphoenolpyruvate. ATP + Pyruvate <=> ADP + Phosphoenolpyruvate (R00200, EC 2.7.1.40). Catalysed by pyruvate kinase: pyk (AB9L18_04215).
- Pyruvate <=> Acetyl-CoA. Pyruvate + CoA + NAD+ <=> Acetyl-CoA + CO2 + NADH + H+ (R00209, EC 1.2.1.104). Catalysed by pyruvate dehydrogenase E1 component: aceE (AB9L18_12780), aceE (AB9L18_18355); dihydrolipoyl dehydrogenase: lpdA (AB9L18_02665), lpdA (AB9L18_07300); pyruvate dehydrogenase E2 component (dihydrolipoyllysine-residue acetyltransferase): aceF (AB9L18_02660).
- L-Glutamate <=> L-Glutamine. 2 L-Glutamate + NADP+ <=> L-Glutamine + 2-Oxoglutarate + NADPH + H+ (R00114, EC 1.4.1.13). Catalysed by glutamate synthase (NADPH) large chain: gltB.
- 2-Oxoglutarate <=> Succinyl-CoA. 2-Oxoglutarate + CoA + NAD+ <=> Succinyl-CoA + CO2 + NADH + H+ (R08549, EC 1.2.1.105). Catalysed by dihydrolipoyl dehydrogenase: lpdA; 2-oxoglutarate dehydrogenase E2 component (dihydrolipoamide succinyltransferase): sucB (AB9L18_07305).
- L-Glutamate <=> L-Glutamyl-tRNA(Glu). tRNA(Glu) + L-Glutamate + ATP <=> L-Glutamyl-tRNA(Glu) + Diphosphate + AMP (R05578, EC 6.1.1.17). Catalysed by glutamyl-tRNA synthetase: gltX (AB9L18_14185).
- L-Glutamyl-tRNA(Glu) <=> (S)-4-Amino-5-oxopentanoate. L-Glutamyl-tRNA(Glu) + NADPH + H+ <=> (S)-4-Amino-5-oxopentanoate + tRNA(Glu) + NADP+ (R04109, EC 1.2.1.70). Catalysed by glutamyl-tRNA reductase: hemA (AB9L18_16610).
- (S)-4-Amino-5-oxopentanoate <=> 5-Aminolevulinate. 5-Aminolevulinate <=> (S)-4-Amino-5-oxopentanoate (R02272, EC 5.4.3.8). Catalysed by glutamate-1-semialdehyde 2,1-aminomutase: hemL (AB9L18_03860).
- 5-Aminolevulinate <=> Porphobilinogen. 2 5-Aminolevulinate <=> Porphobilinogen + 2 H2O (R00036, EC 4.2.1.24). Catalysed by porphobilinogen synthase: hemB (AB9L18_00740).
- Porphobilinogen <=> Hydroxymethylbilane. 4 Porphobilinogen + H2O <=> Hydroxymethylbilane + 4 Ammonia (R00084, EC 2.5.1.61). Catalysed by hydroxymethylbilane synthase: hemC (AB9L18_02615).
- Uroporphyrinogen III <=> Precorrin 2. 2 S-Adenosyl-L-methionine + Uroporphyrinogen III <=> 2 S-Adenosyl-L-homocysteine + Precorrin 2 (R03194, EC 2.1.1.107). Catalysed by uroporphyrin-III C-methyltransferase: AB9L18_19750.
- Isocitrate <=> Glyoxylate. Isocitrate <=> Succinate + Glyoxylate (R00479, EC 4.1.3.1). Catalysed by isocitrate/methylisocitrate lyase: aceA.
- 3-Phospho-D-glycerate <=> 3-Phosphonooxypyruvate. 3-Phospho-D-glycerate + NAD+ <=> 3-Phosphonooxypyruvate + NADH + H+ (R01513, EC 1.1.1.95). Catalysed by D-3-phosphoglycerate dehydrogenase / 2-oxoglutarate reductase: serA (AB9L18_11215).
- L-Serine <=> 5,10-Methylenetetrahydromethanopterin. L-Serine + 5,6,7,8-Tetrahydromethanopterin <=> 5,10-Methylenetetrahydromethanopterin + Glycine + H2O (R09099, EC 2.1.2.1). Catalysed by glycine hydroxymethyltransferase: glyA.
- 2-Phospho-D-glycerate <=> 3-Phospho-D-glycerate (R01518, EC 5.4.2.11). Catalysed by 2,3-bisphosphoglycerate-dependent phosphoglycerate mutase: gpmA (AB9L18_14260).
- alpha-D-Glucose 6-phosphate <=> beta-D-Fructose 6-phosphate (R02740, EC 5.3.1.9). Catalysed by glucose-6-phosphate isomerase: pgi.
- Homogentisate <=> 4-Maleylacetoacetate. Homogentisate + Oxygen <=> 4-Maleylacetoacetate (R02519, EC 1.13.11.5). Catalysed by homogentisate 1,2-dioxygenase: hmgA (AB9L18_01575).
- 4-Maleylacetoacetate <=> 4-Fumarylacetoacetate (R03181, EC 5.2.1.2). Catalysed by maleylacetoacetate isomerase: maiA (AB9L18_17760).
- S-Formylglutathione <=> Formate. S-Formylglutathione + H2O <=> Formate + Glutathione (R00527, EC 3.1.2.12). Catalysed by S-formylglutathione hydrolase: fghA (AB9L18_03355).
- 2-Dehydro-3-deoxy-D-gluconate <=> (4S)-4,6-Dihydroxy-2,5-dioxohexanoate. 2-Dehydro-3-deoxy-D-gluconate + NAD+ <=> (4S)-4,6-Dihydroxy-2,5-dioxohexanoate + NADH + H+ (R01542, EC 1.1.1.127). Catalysed by 2-dehydro-3-deoxy-D-gluconate 5-dehydrogenase: kduD (AB9L18_20235).
- L-Aspartate 4-semialdehyde <=> (2S,4S)-4-Hydroxy-2,3,4,5-tetrahydrodipicolinate. L-Aspartate 4-semialdehyde + Pyruvate <=> (2S,4S)-4-Hydroxy-2,3,4,5-tetrahydrodipicolinate + H2O (R10147, EC 4.3.3.7). Catalysed by 4-hydroxy-tetrahydrodipicolinate synthase: dapA (AB9L18_12640).
- 3-Hydroxypimeloyl-CoA <=> 3-Oxopimeloyl-CoA. 3-Hydroxypimeloyl-CoA + NAD+ <=> 3-Oxopimeloyl-CoA + NADH + H+ (R05305, EC 1.1.1.35). Catalysed by 3-hydroxyacyl-CoA dehydrogenase / enoyl-CoA hydratase / 3-hydroxybutyryl-CoA epimerase: AB9L18_05410.
- 3'-Phosphoadenylyl sulfate <=> Adenylyl sulfate. 3'-Phosphoadenylyl sulfate + H2O <=> Adenylyl sulfate + Orthophosphate (R00508, EC 3.1.3.7). Catalysed by 3'(2'), 5'-bisphosphate nucleotidase: cysQ (AB9L18_04885).
- D-Glucose 1-phosphate <=> UDP-glucose. UTP + D-Glucose 1-phosphate <=> Diphosphate + UDP-glucose (R00289, EC 2.7.7.9). Catalysed by UTP--glucose-1-phosphate uridylyltransferase: galU (AB9L18_11940).
- (R)-Lactate <=> Pyruvate. (R)-Lactate + NAD+ <=> Pyruvate + NADH + H+ (R00704, EC 1.1.1.28). Catalysed by D-lactate dehydrogenase (quinone): dld (AB9L18_08430).
- Ethanol <=> Acetaldehyde. Ethanol + NAD+ <=> Acetaldehyde + NADH + H+ (R00754, EC 1.1.1.1). Catalysed by alcohol dehydrogenase, propanol-preferring: adhP (AB9L18_20320).
- Butanoyl-CoA <=> Crotonoyl-CoA. Butanoyl-CoA + NAD+ <=> Crotonoyl-CoA + NADH + H+ (R01171, EC 1.3.1.44). Catalysed by enoyl-[acyl-carrier protein] reductase / trans-2-enoyl-CoA reductase (NAD+): fabV (AB9L18_12115).
- Pyridoxamine <=> Pyridoxal. Pyridoxamine + H2O + Oxygen <=> Pyridoxal + Ammonia + Hydrogen peroxide (R01710, EC 1.4.3.5). Catalysed by pyridoxamine 5'-phosphate oxidase: pdxH (AB9L18_05150).
- Pyridoxine <=> Pyridoxal. Pyridoxine + Oxygen <=> Pyridoxal + Hydrogen peroxide (R01711, EC 1.4.3.5). Catalysed by pyridoxamine 5'-phosphate oxidase: pdxH.
- O-Phospho-L-homoserine <=> L-Threonine. O-Phospho-L-homoserine + H2O <=> L-Threonine + Orthophosphate (R01466, EC 4.2.3.1). Catalysed by threonine synthase: thrC (AB9L18_11390).
- L-Homoserine <=> L-Aspartate 4-semialdehyde. L-Homoserine + NAD+ <=> L-Aspartate 4-semialdehyde + NADH + H+ (R01773, EC 1.1.1.3). Catalysed by bifunctional aspartokinase / homoserine dehydrogenase 1: thrA.
- L-Homoserine <=> L-Aspartate 4-semialdehyde. L-Homoserine + NADP+ <=> L-Aspartate 4-semialdehyde + NADPH + H+ (R01775, EC 1.1.1.3). Catalysed by bifunctional aspartokinase / homoserine dehydrogenase 1: thrA.
- N-Succinyl-LL-2,6-diaminoheptanedioate <=> LL-2,6-Diaminoheptanedioate. N-Succinyl-LL-2,6-diaminoheptanedioate + H2O <=> Succinate + LL-2,6-Diaminoheptanedioate (R02734, EC 3.5.1.18). Catalysed by succinyl-diaminopimelate desuccinylase: dapE (AB9L18_13830).
- LL-2,6-Diaminoheptanedioate <=> meso-2,6-Diaminoheptanedioate (R02735, EC 5.1.1.7). Catalysed by diaminopimelate epimerase: dapF (AB9L18_02900).
- (2E)-5-Methylhexa-2,4-dienoyl-CoA <=> 3-Hydroxy-5-methylhex-4-enoyl-CoA. (2E)-5-Methylhexa-2,4-dienoyl-CoA + H2O <=> 3-Hydroxy-5-methylhex-4-enoyl-CoA (R08093, EC 4.2.1.17). Catalysed by 3-hydroxyacyl-CoA dehydrogenase / enoyl-CoA hydratase / 3-hydroxybutyryl-CoA epimerase: AB9L18_05410.
- 3-Hydroxy-5-methylhex-4-enoyl-CoA <=> 5-Methyl-3-oxo-4-hexenoyl-CoA. 3-Hydroxy-5-methylhex-4-enoyl-CoA + NAD+ <=> 5-Methyl-3-oxo-4-hexenoyl-CoA + NADH + H+ (R08094, EC 1.1.1.35). Catalysed by 3-hydroxyacyl-CoA dehydrogenase / enoyl-CoA hydratase / 3-hydroxybutyryl-CoA epimerase: AB9L18_05410.
- O-Phospho-L-serine <=> 3-Phosphonooxypyruvate. O-Phospho-L-serine + 2-Oxoglutarate <=> 3-Phosphonooxypyruvate + L-Glutamate (R04173, EC 2.6.1.52). Catalysed by phosphoserine aminotransferase: serC (AB9L18_07760).
- 2,3,4,5-Tetrahydrodipicolinate <=> N-Succinyl-2-L-amino-6-oxoheptanedioate. Succinyl-CoA + 2,3,4,5-Tetrahydrodipicolinate + H2O <=> CoA + N-Succinyl-2-L-amino-6-oxoheptanedioate (R04365, EC 2.3.1.117). Catalysed by 2,3,4,5-tetrahydropyridine-2,6-dicarboxylate N-succinyltransferase: dapD (AB9L18_13840).
- trans-3-Chloro-2-propene-1-ol <=> trans-3-Chloroallyl aldehyde. trans-3-Chloro-2-propene-1-ol + NAD+ <=> trans-3-Chloroallyl aldehyde + NADH + H+ (R05233, EC 1.1.1.1). Catalysed by alcohol dehydrogenase, propanol-preferring: adhP.
- cis-3-Chloro-2-propene-1-ol <=> cis-3-Chloroallyl aldehyde. cis-3-Chloro-2-propene-1-ol + NAD+ <=> cis-3-Chloroallyl aldehyde + NADH + H+ (R05234, EC 1.1.1.1). Catalysed by alcohol dehydrogenase, propanol-preferring: adhP.
- 1-Hydroxymethylnaphthalene <=> 1-Naphthaldehyde. 1-Hydroxymethylnaphthalene + NAD+ <=> 1-Naphthaldehyde + NADH + H+ (R06917, EC 1.1.1.1). Catalysed by alcohol dehydrogenase, propanol-preferring: adhP.
- (2-Naphthyl)methanol <=> 2-Naphthaldehyde. (2-Naphthyl)methanol + NAD+ <=> 2-Naphthaldehyde + NADH + H+ (R06927, EC 1.1.1.1). Catalysed by alcohol dehydrogenase, propanol-preferring: adhP.
- (R)-Lactate <=> Methylglyoxal. (R)-Lactate <=> Methylglyoxal + H2O (R09796, EC 4.2.1.130). Catalysed by D-lactate dehydratase / protein deglycase: hchA (AB9L18_12295).
- Methanesulfonic acid <=> Sulfite. Methanesulfonic acid + Reduced FMN + Oxygen <=> FMN + Sulfite + H2O + Formaldehyde (R10206, EC 1.14.14.34, 1.14.14.5). Catalysed by FMN reductase: msuE (AB9L18_09855), msuE (AB9L18_11740).

Modules complete in this genome:
- Pentose phosphate pathway, oxidative phase, glucose-6P => ribulose-5P (M00006)
- Pentose phosphate pathway, non-oxidative phase, fructose-6P => ribose-5P (M00007)
- Entner-Doudoroff pathway, glucose-6P => glyceraldehyde-3P + pyruvate (M00008)
- Methylcitrate cycle (M00982)
